AGORA2 Salmonella enterica subsp enterica serovar Montevideo str CT 02035327: Ubiquinone and other terpenoid-quinone biosynthesis
Organism: Salmonella enterica subsp enterica serovar Montevideo str CT 02035327
24 reactions and 18 genes.

1. oxidoreductase (2OMMBOX), EC 1.14.13.-
   2-Octaprenyl-3-methyl-6-methoxy-1,4-benzoquinone + NADPH + O2 → H2O + NADP+ + 2-Octaprenyl-3-methyl-5-hydroxy-6-methoxy-1,4-benzoquinone  (cytosol)
   Genes: 882862.3.1977_16.peg

2. 3-demethylubiquinone-9 3-o-methyltransferase (DMQMT2), EC 2.1.1.64
   S-Adenosyl-L-methionine + 2-Octaprenyl-3-methyl-5-hydroxy-6-methoxy-1,4-benzoquinone ⇌ S-Adenosyl-L-homocysteine + Ubiquinone-8  (cytosol)
   Genes: 882862.3.1498_11.peg or 882862.3.1498_11.peg or 882862.3.2306_11.peg or 882862.3.2306_11.peg

3. S-adenosylmethione:2-demthylmenaquinone methyltransferase (menaquinone 8) (AMMQT8r)
   2-Demethylmenaquinone 8 + S-Adenosyl-L-methionine ⇌ S-Adenosyl-L-homocysteine + H+ + Menaquinone 8  (cytosol)
   Genes: 882862.3.939.peg

4. S-adenosylmethione:2-demthylmenaquinole methyltransferase (menaquinone 8) (AMMQLT8), EC 2.1.1.163
   2-Demethylmenaquinol 8 + S-Adenosyl-L-methionine → S-Adenosyl-L-homocysteine + H+ + Menaquinol 8  (cytosol)

5. Chorismate pyruvate lyase (CHRPL), EC 4.1.3.40
   chorismate → 4-hydroxybenzoate + Pyruvate  (cytosol)
   Genes: 882862.3.2013_1.peg

6. Hydroxybenzoate octaprenyltransferase (HBZOPT), EC 2.5.1.39
   4-hydroxybenzoate + all-trans-Octaprenyl diphosphate → 3-Octaprenyl-4-hydroxybenzoate + Diphosphate  (cytosol)
   Genes: 882862.3.2014_4.peg

7. Octaprenyl-hydroxybenzoate decarboxylase (OPHBDC), EC 4.1.1.-
   3-Octaprenyl-4-hydroxybenzoate + H+ → 2-Octaprenylphenol + CO2  (cytosol)
   Genes: 882862.3.947_6.peg

8. R04987 (NOPHMO), EC 1.14.13.-
   2-Octaprenylphenol + H+ + NADPH + O2 → 2-Octaprenyl-6-hydroxyphenol + H2O + NADP+  (cytosol)
   Genes: 882862.3.3785.peg

9. 2-octaprenyl-6-hydroxyphenol methylase (OHPHM), EC 2.1.1.222, 2.1.1.64
   2-Octaprenyl-6-hydroxyphenol + S-Adenosyl-L-methionine → 2-Octaprenyl-6-methoxyphenol + S-Adenosyl-L-homocysteine + H+  (cytosol)
   Genes: 882862.3.1498_11.peg or 882862.3.1498_11.peg or 882862.3.2306_11.peg or 882862.3.2306_11.peg

10. 2-octaprenyl-6-methoxyphenol hydroxylase (2OMPHH), EC 1.14.13.-
   2-Octaprenyl-6-methoxyphenol + O2 → 2-Octaprenyl-6-methoxy-1,4-benzoquinone + H2O  (cytosol)
   Genes: 882862.3.3784.peg

11. 2-octaprenyl-6-methoxyphenol hydroxylase (anaerobic) (OMPHHX3), EC 1.14.13.-
   2-Octaprenyl-6-methoxyphenol + 2 ATP + 3 H2O + NAD+ → 2-Octaprenyl-6-methoxy-1,4-benzoquinol + 2 ADP + 3 H+ + NADH + 2 phosphate  (cytosol)

12. 2-Octaprenyl-6-methoxy-benzoquinol methylase (OMBZLM), EC 2.1.1.201
   2-Octaprenyl-6-methoxy-1,4-benzoquinol + S-Adenosyl-L-methionine → 2-Octaprenyl-3-methyl-6-methoxy- 1,4-benzoquinol + S-Adenosyl-L-homocysteine + H+  (cytosol)

13. 2-Octaprenyl-3-methyl-6-methoxy-1,4-benzoquinol hydroxylase (anaerobic) (OMMBLHX3), EC 1.14.13.-
   2-Octaprenyl-3-methyl-6-methoxy- 1,4-benzoquinol + 2 ATP + 3 H2O + NAD+ → 2-Octaprenyl-3-methyl-5-hydroxy-6-methoxy-1,4-benzoquinol + 2 ADP + 3 H+ + NADH + 2 phosphate  (cytosol)

14. 3-Dimethylubiquinonol 3-methyltransferase (DMQMT), EC 2.1.1.64
   2-Octaprenyl-3-methyl-5-hydroxy-6-methoxy-1,4-benzoquinol + S-Adenosyl-L-methionine → S-Adenosyl-L-homocysteine + H+ + Ubiquinol-8  (cytosol)

15. 2-Octaprenylphenol hydroxylase (anaerobic) (OPHHX3)
   2-Octaprenylphenol + 2 ATP + 3 H2O + NAD+ → 2-Octaprenyl-6-hydroxyphenol + 2 ADP + 3 H+ + NADH + 2 phosphate  (cytosol)

16. isochorismate synthase (ICHORS), EC 5.4.99.6
   chorismate ⇌ Isochorismate  (cytosol)
   Genes: 882862.3.1528.peg

17. 2-succinyl-5-enolpyruvyl-6-hydroxy-3-cyclohexene-1-carboxylic-acid synthase (SEPHCHS), EC 2.2.1.9
   2-Oxoglutarate + H+ + Isochorismate → 2-Succinyl-5-enolpyruvyl-6-hydroxy-3-cyclohexene-1-carboxylate + CO2  (cytosol)
   Genes: 882862.3.1527.peg

18. 2-succinyl-6-hydroxy-2,4-cyclohexadiene-1-carboxylate synthase (SHCHCS3), EC 4.2.99.20
   2-Succinyl-5-enolpyruvyl-6-hydroxy-3-cyclohexene-1-carboxylate → 2-Succinyl-6-hydroxy-2,4-cyclohexadiene-1-carboxylate + Pyruvate  (cytosol)
   Genes: 882862.3.1526.peg

19. O-succinylbenzoate-CoA synthase (SUCBZS), EC 4.2.1.-
   2-Succinyl-6-hydroxy-2,4-cyclohexadiene-1-carboxylate → H2O + o-Succinylbenzoate  (cytosol)
   Genes: 882862.3.1524.peg

20. o-succinylbenzoate-CoA ligase (SUCBZL), EC 6.2.1.26
   ATP + CoA + o-Succinylbenzoate → AMP + Diphosphate + O-Succinylbenzoyl-CoA  (cytosol)
   Genes: 882862.3.1523.peg

21. 1,4-dihydroxy-2-naphthoyl-CoA synthase (DHNAS)
   H+ + O-Succinylbenzoyl-CoA → 1,4-Dihydroxy-2-naphthoyl-CoA + H2O  (cytosol)
   Genes: SEEM5327_RS30815

22. 1,4-dihydroxy-2-naphthoyl-CoA hydrolase (NCOAH)
   1,4-Dihydroxy-2-naphthoyl-CoA + H2O → CoA + 1,4-Dihydroxy-2-naphthoate + H+  (cytosol)
   Genes: 882862.3.4070.peg

23. 1,4-dihydroxy-2-naphthoate octaprenyltransferase (DHNAOT)
   1,4-Dihydroxy-2-naphthoate + all-trans-Octaprenyl diphosphate → 2-Demethylmenaquinone 8 + CO2 + H+ + Diphosphate  (cytosol)
   Genes: 882862.3.819.peg

24. naphthoate synthase (NPHS), EC 4.1.3.36
   O-Succinylbenzoyl-CoA → CoA + 1,4-Dihydroxy-2-naphthoate  (cytosol)
   Genes: 882862.3.1525.peg

Genes: 882862.3.1977_16.peg, 882862.3.3784.peg, 882862.3.939.peg, 882862.3.2013_1.peg, 882862.3.819.peg, SEEM5327_RS30815, 882862.3.1498_11.peg, 882862.3.2306_11.peg, 882862.3.2014_4.peg, 882862.3.1528.peg, 882862.3.4070.peg, 882862.3.3785.peg, 882862.3.1525.peg, 882862.3.947_6.peg, 882862.3.1527.peg, 882862.3.1526.peg, 882862.3.1523.peg, 882862.3.1524.peg